blankName (saracardoso/Metabolic_Models): Fatty acid activation (endoplasmic reticular)
Organism: Homo sapiens
55 reactions and 11 genes.

reaction | equation | compartment | EC | gene rule | PMID
MAR02942 | AMP + lauroyl-CoA + PPi => ATP + CoA + lauric acid | endoplasmic reticulum | 6.2.1.3 | ACSL4 or ACSBG1 or ACSL3 or ACSBG2 or SLC27A2 or ACSL1 or ACSL6 or ACSL5 or MEIKIN | - Closed in the default model.
MAR02943 | AMP + PPi + tridecanoyl-CoA => ATP + CoA + tridecylic acid | endoplasmic reticulum | 6.2.1.3 | ACSL4 or ACSBG1 or ACSL3 or ACSBG2 or SLC27A2 or ACSL1 or ACSL6 or ACSL5 or MEIKIN | - Closed in the default model.
MAR02944 | AMP + myristoyl-CoA + PPi => ATP + CoA + myristic acid | endoplasmic reticulum | 6.2.1.3 | ACSL4 or ACSBG1 or ACSL3 or ACSBG2 or SLC27A2 or ACSL1 or ACSL6 or ACSL5 or MEIKIN | - Closed in the default model.
MAR02945 | 5-tetradecenoyl-CoA + AMP + PPi => ATP + CoA + physeteric acid | endoplasmic reticulum | 6.2.1.3 | ACSL4 or ACSBG1 or ACSL3 or ACSBG2 or SLC27A2 or ACSL1 or ACSL6 or ACSL5 or MEIKIN | - Closed in the default model.
MAR02946 | (9E)-tetradecenoic acid + ATP + CoA => (9E)-tetradecenoyl-CoA + AMP + PPi | endoplasmic reticulum | 6.2.1.3 | ACSL4 or ACSBG1 or ACSL3 or ACSBG2 or SLC27A2 or ACSL1 or ACSL6 or ACSL5 or MEIKIN | - Closed in the default model.
MAR02947 | (7Z)-tetradecenoic acid + ATP + CoA => (7Z)-tetradecenoyl-CoA + AMP + PPi | endoplasmic reticulum | 6.2.1.3 | ACSL4 or ACSBG1 or ACSL3 or ACSBG2 or SLC27A2 or ACSL1 or ACSL6 or ACSL5 or MEIKIN | - Closed in the default model.
MAR02948 | AMP + pentadecanoyl-CoA + PPi => ATP + CoA + pentadecylic acid | endoplasmic reticulum | 6.2.1.3 | ACSL4 or ACSBG1 or ACSL3 or ACSBG2 or SLC27A2 or ACSL1 or ACSL6 or ACSL5 or MEIKIN | - Closed in the default model.
MAR02949 | AMP + palmitoyl-CoA + PPi => ATP + CoA + palmitate | endoplasmic reticulum | 6.2.1.3 | ACSL4 or ACSBG1 or ACSL3 or ACSBG2 or SLC27A2 or ACSL1 or ACSL6 or ACSL5 or MEIKIN | 8584017, 10548543, 17379924, 17681178, 10548543 Closed in the default model.
MAR02951 | 7-hexadecenoyl-CoA + AMP + PPi => 7-palmitoleic acid + ATP + CoA | endoplasmic reticulum | 6.2.1.3 | ACSL4 or ACSBG1 or ACSL3 or ACSBG2 or SLC27A2 or ACSL1 or ACSL6 or ACSL5 or MEIKIN | - Closed in the default model.
MAR02952 | AMP + palmitoleoyl-CoA + PPi => ATP + CoA + palmitolate | endoplasmic reticulum | 6.2.1.3 | ACSL4 or ACSBG1 or ACSL3 or ACSBG2 or SLC27A2 or ACSL1 or ACSL6 or ACSL5 or MEIKIN | 8584017, 9784915, 10479480 Closed in the default model.
MAR02954 | AMP + heptadecanoyl-CoA + PPi => ATP + CoA + margaric acid | endoplasmic reticulum | 6.2.1.3 | ACSL4 or ACSBG1 or ACSL3 or ACSBG2 or SLC27A2 or ACSL1 or ACSL6 or ACSL5 or MEIKIN | - Closed in the default model.
MAR02955 | (10Z)-heptadecenoic acid + ATP + CoA => (10Z)-heptadecenoyl-CoA + AMP + PPi | endoplasmic reticulum | 6.2.1.3 | ACSL4 or ACSBG1 or ACSL3 or ACSBG2 or SLC27A2 or ACSL1 or ACSL6 or ACSL5 or MEIKIN | - Closed in the default model.
MAR02956 | 9-heptadecenoyl-CoA + AMP + PPi => 9-heptadecylenic acid + ATP + CoA | endoplasmic reticulum | 6.2.1.3 | ACSL4 or ACSBG1 or ACSL3 or ACSBG2 or SLC27A2 or ACSL1 or ACSL6 or ACSL5 or MEIKIN | - Closed in the default model.
MAR02957 | AMP + PPi + stearoyl-CoA => ATP + CoA + stearate | endoplasmic reticulum | 6.2.1.3 | ACSL4 or ACSBG1 or ACOT2 or ACSL3 or ACSBG2 or SLC27A2 or ACSL1 or ACSL6 or ACOT4 or ACSL5 or MEIKIN | 8584017 Closed in the default model.
MAR02959 | ATP + CoA + oleate => AMP + oleoyl-CoA + PPi | endoplasmic reticulum | 6.2.1.3 | ACSL4 or ACSBG1 or ACSL3 or ACSBG2 or SLC27A2 or ACSL1 or ACSL6 or ACSL5 or MEIKIN | 8584017
MAR02961 | (9E)-octadecenoyl-CoA + AMP + PPi => ATP + CoA + elaidate | endoplasmic reticulum | 6.2.1.3 | ACSL4 or ACSBG1 or ACSL3 or ACSBG2 or SLC27A2 or ACSL1 or ACSL6 or ACSL5 or MEIKIN | - Closed in the default model.
MAR02962 | (13Z)-octadecenoic acid + ATP + CoA => (13Z)-octadecenoyl-CoA + AMP + PPi | endoplasmic reticulum | 6.2.1.3 | ACSL4 or ACSBG1 or ACSL3 or ACSBG2 or SLC27A2 or ACSL1 or ACSL6 or ACSL5 or MEIKIN | - Closed in the default model.
MAR02963 | AMP + cis-vaccenoyl-CoA + PPi => ATP + cis-vaccenic acid + CoA | endoplasmic reticulum | 6.2.1.3 | ACSL4 or ACSBG1 or ACSL3 or ACSBG2 or SLC27A2 or ACSL1 or ACSL6 or ACSL5 or MEIKIN | - Closed in the default model.
MAR02964 | (6Z,9Z)-octadecadienoic acid + ATP + CoA => (6Z,9Z)-octadecadienoyl-CoA + AMP + PPi | endoplasmic reticulum | 6.2.1.3 | ACSL4 or ACSBG1 or ACSL3 or ACSBG2 or SLC27A2 or ACSL1 or ACSL6 or ACSL5 or MEIKIN | - Closed in the default model.
MAR02965 | AMP + nonadecanoyl-CoA + PPi => ATP + CoA + nonadecylic acid | endoplasmic reticulum | 6.2.1.3 | ACSL4 or ACSBG1 or ACSL3 or ACSBG2 or SLC27A2 or ACSL1 or ACSL6 or ACSL5 or MEIKIN | - Closed in the default model.
MAR02966 | AMP + eicosanoyl-CoA + PPi => ATP + CoA + eicosanoate | endoplasmic reticulum | 6.2.1.3 | ACSL4 or ACSBG1 or ACSL3 or ACSBG2 or SLC27A2 or ACSL1 or ACSL6 or ACSL5 or MEIKIN | - Closed in the default model.
MAR02967 | (11Z)-eicosenoyl-CoA + AMP + PPi => ATP + cis-gondoic acid + CoA | endoplasmic reticulum | 6.2.1.3 | ACSL4 or ACSBG1 or ACSL3 or ACSBG2 or SLC27A2 or ACSL1 or ACSL6 or ACSL5 or MEIKIN | - Closed in the default model.
MAR02968 | (13Z)-eicosenoic acid + ATP + CoA => (13Z)-eicosenoyl-CoA + AMP + PPi | endoplasmic reticulum | 6.2.1.3 | ACSL4 or ACSBG1 or ACSL3 or ACSBG2 or SLC27A2 or ACSL1 or ACSL6 or ACSL5 or MEIKIN | - Closed in the default model.
MAR02969 | 9-eicosenoic acid + ATP + CoA => 9-eicosenoyl-CoA + AMP + PPi | endoplasmic reticulum | 6.2.1.3 | ACSL4 or ACSBG1 or ACSL3 or ACSBG2 or SLC27A2 or ACSL1 or ACSL6 or ACSL5 or MEIKIN | - Closed in the default model.
MAR02970 | (8Z,11Z)-eicosadienoyl-CoA + AMP + PPi => 8,11-eicosadienoic acid + ATP + CoA | endoplasmic reticulum | 6.2.1.3 | ACSL4 or ACSBG1 or ACSL3 or ACSBG2 or SLC27A2 or ACSL1 or ACSL6 or ACSL5 or MEIKIN | - Closed in the default model.
MAR02971 | (5Z,8Z,11Z)-eicosatrienoyl-CoA + AMP + PPi => ATP + CoA + mead acid | endoplasmic reticulum | 6.2.1.3 | ACSL4 or ACSBG1 or ACSL3 or ACSBG2 or SLC27A2 or ACSL1 or ACSL6 or ACSL5 or MEIKIN | - Closed in the default model.
MAR02972 | AMP + heneicosanoyl-CoA + PPi => ATP + CoA + henicosanoic acid | endoplasmic reticulum | 6.2.1.3 | ACSL4 or ACSBG1 or ACSL3 or ACSBG2 or SLC27A2 or ACSL1 or ACSL6 or ACSL5 or MEIKIN | - Closed in the default model.
MAR02973 | AMP + docosanoyl-CoA + PPi => ATP + behenic acid + CoA | endoplasmic reticulum | 6.2.1.3 | ACSL4 or ACSBG1 or ACSL3 or ACSBG2 or SLC27A2 or ACSL1 or ACSL6 or ACSL5 or MEIKIN | - Closed in the default model.
MAR02974 | (13Z)-docosenoyl-CoA + AMP + PPi => ATP + cis-erucic acid + CoA | endoplasmic reticulum | 6.2.1.3 | ACSL4 or ACSBG1 or ACSL3 or ACSBG2 or SLC27A2 or ACSL1 or ACSL6 or ACSL5 or MEIKIN | - Closed in the default model.
MAR02975 | (11Z)-docosenoyl-CoA + AMP + PPi => ATP + cis-cetoleic acid + CoA | endoplasmic reticulum | 6.2.1.3 | ACSL4 or ACSBG1 or ACSL3 or ACSBG2 or SLC27A2 or ACSL1 or ACSL6 or ACSL5 or MEIKIN | - Closed in the default model.
MAR02976 | AMP + PPi + tricosanoyl-CoA => ATP + CoA + tricosanoic acid | endoplasmic reticulum | 6.2.1.3 | ACSL4 or ACSBG1 or ACSL3 or ACSBG2 or SLC27A2 or ACSL1 or ACSL6 or ACSL5 or MEIKIN | - Closed in the default model.
MAR02977 | AMP + PPi + tetracosanoyl-CoA => ATP + CoA + lignocerate | endoplasmic reticulum | 6.2.1.3 | ACSL4 or ACSBG1 or ACSL3 or ACSBG2 or SLC27A2 or ACSL1 or ACSL6 or ACSL5 or MEIKIN | - Closed in the default model.
MAR02978 | (15Z)-tetracosenoyl-CoA + AMP + PPi => ATP + CoA + nervonic acid | endoplasmic reticulum | 6.2.1.3 | ACSL4 or ACSBG1 or ACSL3 or ACSBG2 or SLC27A2 or ACSL1 or ACSL6 or ACSL5 or MEIKIN | - Closed in the default model.
MAR02979 | AMP + hexacosanoyl-CoA + PPi => ATP + cerotic acid + CoA | endoplasmic reticulum | 6.2.1.3 | ACSL4 or ACSBG1 or ACSL3 or ACSBG2 or SLC27A2 or ACSL1 or ACSL6 or ACSL5 or MEIKIN | - Closed in the default model.
MAR02980 | AMP + hexacosenoyl-CoA + PPi => ATP + CoA + ximenic acid | endoplasmic reticulum | 6.2.1.3 | ACSL4 or ACSBG1 or ACSL3 or ACSBG2 or SLC27A2 or ACSL1 or ACSL6 or ACSL5 or MEIKIN | - Closed in the default model.
MAR02981 | AMP + linolenoyl-CoA + PPi => ATP + CoA + linolenate | endoplasmic reticulum | 6.2.1.3 | ACSL4 or ACSBG1 or ACSL3 or ACSBG2 or SLC27A2 or ACSL1 or ACSL6 or ACSL5 or MEIKIN | - Closed in the default model.
MAR02982 | (6Z,9Z,12Z,15Z)-octadecatetraenoyl-CoA + AMP + PPi => ATP + CoA + stearidonic acid | endoplasmic reticulum | 6.2.1.3 | ACSL4 or ACSBG1 or ACSL3 or ACSBG2 or SLC27A2 or ACSL1 or ACSL6 or ACSL5 or MEIKIN | - Closed in the default model.
MAR02983 | (8Z,11Z,14Z,17Z)-eicosatetraenoyl-CoA + AMP + PPi => ATP + CoA + omega-3-arachidonic acid | endoplasmic reticulum | 6.2.1.3 | ACSL4 or ACSBG1 or ACSL3 or ACSBG2 or SLC27A2 or ACSL1 or ACSL6 or ACSL5 or MEIKIN | - Closed in the default model.
MAR02984 | (5Z,8Z,11Z,14Z,17Z)-eicosapentaenoyl-CoA + AMP + PPi => ATP + CoA + EPA | endoplasmic reticulum | 6.2.1.3 | ACSL4 or ACSBG1 or ACSL3 or ACSBG2 or SLC27A2 or ACSL1 or ACSL6 or ACSL5 or MEIKIN | 10479480, 9784915, 10479480, 9784915 Closed in the default model.
MAR02985 | (7Z,10Z,13Z,16Z,19Z)-docosapentaenoyl-CoA + AMP + PPi => ATP + CoA + DPA | endoplasmic reticulum | 6.2.1.3 | ACSL4 or ACSBG1 or ACSL3 or ACSBG2 or SLC27A2 or ACSL1 or ACSL6 or ACSL5 or MEIKIN | - Closed in the default model.
MAR02986 | (9Z,12Z,15Z,18Z,21Z)-TPA + ATP + CoA => (9Z,12Z,15Z,18Z,21Z)-tetracosapentaenoyl-CoA + AMP + PPi | endoplasmic reticulum | 6.2.1.3 | ACSL4 or ACSBG1 or ACSL3 or ACSBG2 or SLC27A2 or ACSL1 or ACSL6 or ACSL5 or MEIKIN | - Closed in the default model.
MAR02987 | (6Z,9Z,12Z,15Z,18Z,21Z)-THA + ATP + CoA => (6Z,9Z,12Z,15Z,18Z,21Z)-tetracosahexaenoyl-CoA + AMP + PPi | endoplasmic reticulum | 6.2.1.3 | ACSL4 or ACSBG1 or ACSL3 or ACSBG2 or SLC27A2 or ACSL1 or ACSL6 or ACSL5 or MEIKIN | 9784915, 9784915 Closed in the default model.
MAR02988 | (4Z,7Z,10Z,13Z,16Z,19Z)-docosahexaenoyl-CoA + AMP + PPi => ATP + CoA + DHA | endoplasmic reticulum | 6.2.1.3 | ACSL4 or ACSBG1 or ACSL3 or ACSBG2 or SLC27A2 or ACSL1 or ACSL6 or ACSL5 or MEIKIN | - Closed in the default model.
MAR02989 | (11Z,14Z,17Z)-eicosatrienoic acid + ATP + CoA => (11Z,14Z,17Z)-eicosatrienoyl-CoA + AMP + PPi | endoplasmic reticulum | 6.2.1.3 | ACSL4 or ACSBG1 or ACSL3 or ACSBG2 or SLC27A2 or ACSL1 or ACSL6 or ACSL5 or MEIKIN | - Closed in the default model.
MAR02990 | 13,16,19-docosatrienoic acid + ATP + CoA => 13,16,19-docosatrienoyl-CoA + AMP + PPi | endoplasmic reticulum | 6.2.1.3 | ACSL4 or ACSBG1 or ACSL3 or ACSBG2 or SLC27A2 or ACSL1 or ACSL6 or ACSL5 or MEIKIN | - Closed in the default model.
MAR02991 | AMP + linoleoyl-CoA + PPi <=> ATP + CoA + linoleate | endoplasmic reticulum | 6.2.1.3 | ACSL4 or ACSBG1 or ACSL3 or ACSBG2 or SLC27A2 or ACSL1 or ACSL6 or ACSL5 or MEIKIN | 8584017
MAR02992 | AMP + gamma-linolenoyl-CoA + PPi <=> ATP + CoA + gamma-linolenate | endoplasmic reticulum | 6.2.1.3 | ACSL4 or ACSBG1 or ACSL3 or ACSBG2 or SLC27A2 or ACSL1 or ACSL6 or ACSL5 or MEIKIN | 8584017
MAR02994 | AMP + dihomo-gamma-linolenoyl-CoA + PPi <=> ATP + CoA + dihomo-gamma-linolenate | endoplasmic reticulum | 6.2.1.3 | ACSL4 or ACSBG1 or ACSL3 or ACSBG2 or SLC27A2 or ACSL1 or ACSL6 or ACSL5 or MEIKIN | -
MAR02996 | AMP + arachidonyl-CoA + PPi <=> arachidonate + ATP + CoA | endoplasmic reticulum | 6.2.1.3 | ACSL4 or ACSBG1 or ACSL3 or ACSBG2 or SLC27A2 or ACSL1 or ACSL6 or ACSL5 or MEIKIN | 8584017, 12525535, 11889465
MAR02998 | (7Z,10Z,13Z,16Z)-docosatetraenoyl-CoA + AMP + PPi => adrenic acid + ATP + CoA | endoplasmic reticulum | 6.2.1.3 | ACSL4 or ACSBG1 or ACSL3 or ACSBG2 or SLC27A2 or ACSL1 or ACSL6 or ACSL5 or MEIKIN | - Closed in the default model.
MAR02999 | (9Z,12Z,15Z,18Z)-TTA + ATP + CoA => (9Z,12Z,15Z,18Z)-tetracosatetraenoyl-CoA + AMP + PPi | endoplasmic reticulum | 6.2.1.3 | ACSL4 or ACSBG1 or ACSL3 or ACSBG2 or SLC27A2 or ACSL1 or ACSL6 or ACSL5 or MEIKIN | - Closed in the default model.
MAR03000 | (6Z,9Z,12Z,15Z,18Z)-TPA + ATP + CoA => (6Z,9Z,12Z,15Z,18Z)-tetracosapentaenoyl-CoA + AMP + PPi | endoplasmic reticulum | 6.2.1.3 | ACSL4 or ACSBG1 or ACSL3 or ACSBG2 or SLC27A2 or ACSL1 or ACSL6 or ACSL5 or MEIKIN | 10479480, 9784915, 10479480, 9784915 Closed in the default model.
MAR03001 | (4Z,7Z,10Z,13Z,16Z)-DPA + ATP + CoA => (4Z,7Z,10Z,13Z,16Z)-docosapentaenoyl-CoA + AMP + PPi | endoplasmic reticulum | 6.2.1.3 | ACSL4 or ACSBG1 or ACSL3 or ACSBG2 or SLC27A2 or ACSL1 or ACSL6 or ACSL5 or MEIKIN | - Closed in the default model.
MAR03002 | (11Z,14Z)-eicosadienoic acid + ATP + CoA => (11Z,14Z)-eicosadienoyl-CoA + AMP + PPi | endoplasmic reticulum | 6.2.1.3 | ACSL4 or ACSBG1 or ACSL3 or ACSBG2 or SLC27A2 or ACSL1 or ACSL6 or ACSL5 or MEIKIN | - Closed in the default model.
MAR03003 | (13Z,16Z)-docosadienoic acid + ATP + CoA => (13Z,16Z)-docosadienoyl-CoA + AMP + PPi | endoplasmic reticulum | 6.2.1.3 | ACSL4 or ACSBG1 or ACSL3 or ACSBG2 or SLC27A2 or ACSL1 or ACSL6 or ACSL5 or MEIKIN | - Closed in the default model.

Genes: ACSL4, ACSBG1, ACSL3, ACSBG2, SLC27A2, ACSL1, ACSL6, ACSL5, MEIKIN, ACOT2, ACOT4